Pathway: Sulfur cycle - Methylococcus sp. EFPC2
KEGG pathway meef01320
Organism: Methylococcus sp. EFPC2 (Prokaryotes > Bacteria > other Gammaproteobacteria > Methylococcus)
Genes are placed on KEGG's reference pathway by orthology. The organism may not use every step.
Only part of this genome's gene assignments is listed here.
Class: Pathway map

Sulfur is one of the six most common chemical elements CHNOPS that constitute living organisms. This map shows a biogeochemical cycle of sulfur compounds and how different microorganisms are responsible for chemical transformations under different environments including atmospheric, hydrospheric and lithospheric environments. Details of chemical reactions and responsible enzymes are shown in map00920 for Sulfur metabolism. Here chemical transformations are represented by KEGG modules, including sulfur reduction from elemental sulfur to hydrogen sulfide by sulfur-reducing bacteria and archaea, sulfide oxidation from hydrogen sulfide to elemental sulfur by sulfur-oxidizing phototrophs, sulfur oxidataion from thiosulfate to sulfate by sulfur-oxidizing chemotrophs, dissimilatory sulfate reduction by sulfate-reducing bacteria and archaea, and assimilatory sulfate reduction by both prokaryotes and eukaryotes excluding animals.

## Reactions
  Sulfate => Adenylyl sulfate. ATP + Sulfate <=> Diphosphate + Adenylyl sulfate (R00529, EC 2.7.7.4). Catalysed by sulfate adenylyltransferase subunit 1: cysN (JWZ97_01555); sulfate adenylyltransferase subunit 2: cysD (JWZ97_01550).
  3'-Phosphoadenylyl sulfate => Sulfite. Thioredoxin + 3'-Phosphoadenylyl sulfate <=> Thioredoxin disulfide + Sulfite + Adenosine 3',5'-bisphosphate (R02021, EC 1.8.4.8). Catalysed by phosphoadenosine phosphosulfate reductase: JWZ97_05170.
  Thiosulfate => Sulfate. Thiosulfate + 5 H2O + 8 Ferricytochrome c <=> 2 Sulfate + 8 Ferrocytochrome c + 10 H+ (R10151). Catalysed by sulfane dehydrogenase subunit SoxC: soxC (JWZ97_11725); sulfur-oxidizing protein SoxY: JWZ97_07525; sulfur-oxidizing protein SoxZ: soxZ (JWZ97_05210).
  Hydrogen sulfide => L-Cysteine. O-Acetyl-L-serine + Hydrogen sulfide <=> L-Cysteine + Acetate (R00897, EC 2.5.1.47). Catalysed by cysteine synthase: cysK (JWZ97_05485), cysK (JWZ97_14750).

## Modules complete in this genome
  Cysteine biosynthesis, serine => cysteine (M00021)
